Organism: Mus musculus
Category: Metabolite Pathway / Metabolic

## Summary
A triglyceride (TG, triacylglycerol, TAG, or triacylglyceride) is an ester derived from glycerol and three fatty acids. Triglycerides are the main constituents of body fat in humans and other animals, as well as vegetable fat. They are also present in the blood to enable the bidirectional transference of adipose fat and blood glucose from the liver, and are a major component of human skin oils. (Wikipedia) De novo biosynthesis of triglycerides is also known as the phosphatidic acid pathway, and it is mainly associated with the liver and adipose tissue. All membrane-localized enzymes are coloured dark green in the image. First, dihydroxyacetone phosphate (or glycerone phosphate) from glycolysis is used by the cytosolic enzyme glycerol-3-phosphate dehydrogenase [NAD(+)] to synthesize sn-glycerol 3-phosphate. Second, the mitochondrial outer membrane enzyme glycerol-3-phosphate acyltransferase esterifies an acyl-group to the sn-1 position of sn-glycerol 3-phosphate to form 1-acyl-sn-glycerol 3-phosphate (lysophosphatidic acid or LPA). The next three steps are localized to the endoplasmic reticulum membrane. The enzyme 1-acyl-sn-glycerol-3-phosphate acyltransferase converts LPA into phosphatidic acid (1,2-diacyl-sn-glycerol 3-phosphate) by esterifying an acyl-group to the sn-2 position of the glycerol backbone. Next, magnesium-dependent phosphatidate phosphatase catalyzes the conversion of phosphatidic acid into diacylglycerol. Last, the enzyme diacylglycerol O-acyltransferase synthesizes triacylglycerol from diacylglycerol and a fatty acyl-CoA.

## Reactions among these elements
1. Dihydroxyacetone phosphate + NADH => Glycerol 3-phosphate + NAD; catalysed by Glycerol-3-phosphate dehydrogenase [NAD(+)], cytoplasmic (Gpd1)
2. Stearoyl-CoA + Glycerol 3-phosphate => Coenzyme A + LysoPA(18:0/0:0); catalysed by Glycerol-3-phosphate acyltransferase (Gpam), glycerol-3-phosphate acyltransferase
3. LysoPA(18:0/0:0) + Clupanodonoyl-CoA => Coenzyme A + PA(18:0/22:5(7Z,10Z,13Z,16Z,19Z)); catalysed by 1-Acyl-sn-glycerol-3-phosphate acyltransferase (Agpat2)
4. PA(18:0/22:5(7Z,10Z,13Z,16Z,19Z)) + Water => DG(18:0/22:5(7Z,10Z,13Z,16Z,19Z)/0:0) + Phosphate; catalysed by Phosphatidate phosphatase (Lpin1)
5. DG(18:0/22:5(7Z,10Z,13Z,16Z,19Z)/0:0) + Osbondoyl-CoA => TG(18:0/22:5(7Z,10Z,13Z,16Z,19Z)/22:5(4Z,7Z,10Z,13Z,16Z)) + Coenzyme A; catalysed by Diacylglycerol O-acyltransferase

## Proteins
Glycerol-3-phosphate dehydrogenase [NAD(+)], cytoplasmic (Gpd1, P13707)

## Metabolites
Clupanodonoyl-CoA; Coenzyme A; DG(18:0/22:5(7Z,10Z,13Z,16Z,19Z)/0:0); Dihydroxyacetone phosphate; Glycerol 3-phosphate; Hydrogen Ion; LysoPA(18:0/0:0); NAD; NADH; Osbondoyl-CoA; PA(18:0/22:5(7Z,10Z,13Z,16Z,19Z)); Phosphate; Stearoyl-CoA; TG(18:0/22:5(7Z,10Z,13Z,16Z,19Z)/22:5(4Z,7Z,10Z,13Z,16Z)); Water

## References
PMID 3027100, PMID 3755721, PMID 3015943, PMID 1721057, PMID 16682971, PMID 16141072, PMID 9299423, PMID 14656967, PMID 15367102, PMID 11792863, PMID 11138012, PMID 9789033

Pathway: De Novo Triacylglycerol Biosynthesis TG(18:0/22:5(7Z,10Z,13Z,16Z,19Z)/22:5(4Z,7Z,10Z,13Z,16Z)) (SMP0133353)